# Glycine, serine and threonine metabolism - Neisseria gonorrhoeae FA 1090
KEGG pathway ngo00260
Organism: Neisseria gonorrhoeae FA 1090 (Prokaryotes > Bacteria > Betaproteobacteria > Neisseria)
The steps and any description are KEGG's general ones. This genome's genes are matched to them by orthology.
Class: Metabolism > Amino acid metabolism

## Threonine biosynthesis, aspartate => homoserine => threonine (module M00018, complete in this genome)
1) L-Aspartate => 4-Phospho-L-aspartate. ATP + L-Aspartate <=> ADP + 4-Phospho-L-aspartate (R00480, EC 2.7.2.4). Catalysed by aspartate kinase: NGO_0956.
2) 4-Phospho-L-aspartate => L-Aspartate 4-semialdehyde. L-Aspartate 4-semialdehyde + Orthophosphate + NADP+ <=> 4-Phospho-L-aspartate + NADPH + H+ (R02291, EC 1.2.1.11). Catalysed by aspartate-semialdehyde dehydrogenase: NGO_1997.
3) L-Aspartate 4-semialdehyde <=> L-Homoserine. L-Homoserine + NAD+ <=> L-Aspartate 4-semialdehyde + NADH + H+ (R01773, EC 1.1.1.3). Catalysed by homoserine dehydrogenase: NGO_0779. Alternatively: L-Homoserine + NADP+ <=> L-Aspartate 4-semialdehyde + NADPH + H+ (R01775, EC 1.1.1.3). Catalysed by homoserine dehydrogenase: NGO_0779.
4) L-Homoserine => O-Phospho-L-homoserine. ATP + L-Homoserine <=> ADP + O-Phospho-L-homoserine (R01771, EC 2.7.1.39). Catalysed by homoserine kinase type II: NGO_2075.
5) O-Phospho-L-homoserine => L-Threonine. O-Phospho-L-homoserine + H2O <=> L-Threonine + Orthophosphate (R01466, EC 4.2.3.1). Catalysed by threonine synthase: NGO_0689.

## Glycine cleavage system (module M00621, complete in this genome)
1) Glycine + Lipoylprotein <=> [Protein]-S8-aminomethyldihydrolipoyllysine + CO2 (R03425, EC 1.4.4.2). Catalysed by glycine cleavage system P protein (glycine dehydrogenase): NGO_1325.
2) [Protein]-S8-aminomethyldihydrolipoyllysine + Tetrahydrofolate <=> Dihydrolipoylprotein + 5,10-Methylenetetrahydrofolate + Ammonia (R04125, EC 2.1.2.10). Catalysed by glycine cleavage system T protein (aminomethyltransferase): NGO_1406.
3) Dihydrolipoylprotein => Lipoylprotein. Dihydrolipoylprotein + NAD+ <=> Lipoylprotein + NADH + H+ (R03815, EC 1.8.1.4). Catalysed by dihydrolipoyl dehydrogenase: NGO_0562, NGO_0915, NGO_0925.
4) From the substrate of step 2: Glycine + Tetrahydrofolate => Ammonia + 5,10-Methylenetetrahydrofolate. Glycine + Tetrahydrofolate + NAD+ <=> 5,10-Methylenetetrahydrofolate + Ammonia + CO2 + NADH + H+ (R01221, EC 1.4.1.27). Catalysed by glycine cleavage system P protein (glycine dehydrogenase): NGO_1325; dihydrolipoyl dehydrogenase: NGO_0562, NGO_0915, NGO_0925; glycine cleavage system T protein (aminomethyltransferase): NGO_1406; glycine cleavage system H protein: NGO_1404.

## Serine biosynthesis, glycerate-3P => serine (module M00020, partly present)
1) 3-Phospho-D-glycerate <=> 3-Phosphonooxypyruvate. Reaction R01513. No gene is listed for this step.
2) 3-Phosphonooxypyruvate <=> O-Phospho-L-serine. O-Phospho-L-serine + 2-Oxoglutarate <=> 3-Phosphonooxypyruvate + L-Glutamate (R04173, EC 2.6.1.52). Catalysed by phosphoserine aminotransferase: NGO_1283.
3) O-Phospho-L-serine => L-Serine. O-Phospho-L-serine + H2O <=> L-Serine + Orthophosphate (R00582, EC 3.1.3.3). Catalysed by phosphoserine phosphatase: NGO_1468.

## Further reactions
  Glycine <=> L-Serine. 5,10-Methylenetetrahydrofolate + Glycine + H2O <=> Tetrahydrofolate + L-Serine (R00945, EC 2.1.2.1). Catalysed by glycine hydroxymethyltransferase: glyA (NGO_0866).
  L-Serine => Pyruvate. L-Serine <=> Pyruvate + Ammonia (R00220, EC 4.3.1.17, 4.3.1.19). Catalysed by L-serine dehydratase: NGO_1773; threonine dehydratase: NGO_0444.
  L-Allothreonine => L-2-Amino-3-oxobutanoic acid. L-Allothreonine + NADP+ <=> L-2-Amino-3-oxobutanoic acid + NADPH + H+ (R10851, EC 1.1.1.381). Catalysed by 3-hydroxy acid dehydrogenase / malonic semialdehyde reductase: NGO_1079.
  L-Threonine => 2-Oxobutanoate. L-Threonine <=> 2-Oxobutanoate + Ammonia (R00996, EC 4.3.1.19). Catalysed by threonine dehydratase: NGO_0444.
  L-Serine => Phosphatidylserine. CDP-diacylglycerol + L-Serine <=> CMP + Phosphatidylserine (R01800, EC 2.7.8.8). Catalysed by CDP-diacylglycerol---serine O-phosphatidyltransferase: NGO_0586.
  L-Serine => L-Tryptophan. L-Serine + Indoleglycerol phosphate <=> L-Tryptophan + D-Glyceraldehyde 3-phosphate + H2O (R02722, EC 4.2.1.20). Catalysed by tryptophan synthase alpha chain: NGO_0248; tryptophan synthase beta chain: NGO_0274.
  2-Phospho-D-glycerate <=> 3-Phospho-D-glycerate (R01518, EC 5.4.2.11). Catalysed by 2,3-bisphosphoglycerate-dependent phosphoglycerate mutase: gpmA (NGO_1258).

## Modules complete in this genome
  Threonine biosynthesis, aspartate => homoserine => threonine (M00018)
  Glycine cleavage system (M00621)
